A KEGG organism pathway
Organism: Bibersteinia trehalosi USDA-ARS-USMARC-192 (Prokaryotes > Bacteria > other Gammaproteobacteria > Bibersteinia)
Derived from the reference map by orthology, which does not show that the pathway is active here.

[Genes]
- WQG_2330: aspartate racemase [K01779; EC 5.1.1.13]

Name of this pathway: Nonribosomal peptide structures - Bibersteinia trehalosi USDA-ARS-USMARC-192
KEGG pathway bto01054
Class: Metabolism > Metabolism of terpenoids and polyketides
